AGORA 1.03 Bifidobacterium longum E18: Aminosugar metabolism
Organism: Bifidobacterium longum E18
10 reactions and 12 genes.

1. N-Acetylglucosamine-6-Phosphate Deacetylase, EC 3.5.1.25
   N-acetyl-D-glucosamine 6-phosphate(2-) + H2O -> acetate + D-Glucosamine 6-phosphate  (cytosol)
   Genes: 1322347.3.peg.1303

2. Glucosamine-6-Phosphate Deaminase, EC 3.5.99.6
   D-Glucosamine 6-phosphate + H2O -> D-Fructose 6-phosphate + Ammonium  (cytosol)
   Genes: 1322347.3.peg.1304

3. Glutamine-Fructose-6-Phosphate Transaminase, EC 2.6.1.16
   D-Fructose 6-phosphate + L-glutamine -> D-Glucosamine 6-phosphate + L-glutamate(1-)  (cytosol)
   Genes: 1322347.3.peg.463

4. Hexosaminidase, EC 3.2.1.52
   N,N-diacetylchitobiose + H2O <-> 2 N-acetyl-D-glucosamine  (cytosol)
   Genes: 1322347.3.peg.625

5. N-Acetylglucosamine 2-Epimerase, EC 5.1.3.8
   N-acetyl-D-glucosamine <-> N-acetyl-D-mannosamine  (cytosol)
   Genes: 1322347.3.peg.1312

6. UDP-N-Acetylglucosamine Diphosphorylase, EC 2.7.7.23
   N-Acetyl-D-glucosamine 1-phosphate + H+ + UTP -> Diphosphate + UDP-N-acetyl-alpha-D-glucosamine(2-)  (cytosol)
   Genes: 1322347.3.peg.691 and 1322347.3.peg.691

7. UDP-N-Acetylglucosamine 4-Epimerase, EC 5.1.3.2, 5.1.3.7
   UDP-N-acetyl-alpha-D-glucosamine(2-) <-> UDP-N-acetyl-D-galactosamine(2-)  (cytosol)
   Genes: 1322347.3.peg.392 or 1322347.3.peg.386 or 1322347.3.peg.1682 or 1322347.3.peg.1655

8. UDP-N-acetylglucosamine acyltransferase, EC 2.3.1.129
   (R)-3-Hydroxytetradecanoyl-[acyl-carrier protein] + UDP-N-acetyl-alpha-D-glucosamine(2-) <-> acyl carrier protein + UDP-3-O-(3-hydroxytetradecanoyl)-N-acetylglucosamine  (cytosol)

9. UDP-N-acetylglucosamine 1-carboxyvinyltransferase (EC 2.5.1.7)
   Phosphoenolpyruvate + UDP-N-acetyl-alpha-D-glucosamine(2-) <-> phosphate + UDP-N-acetyl-3-O-(1-carboxyvinyl)-D-glucosamine  (cytosol)
   Genes: 1322347.3.peg.1972

10. UDPgalactopyranose mutase, EC 5.4.99.9
   UDP-D-galactose(2-) -> UDP-D-galacto-1,4-furanose  (cytosol)
   Genes: 1322347.3.peg.1947